641147.8 (emmamglass/ProbioticsAndWomensHealth): Purine metabolism
Organism: Simonsiella muelleri ATCC 29453
73 reactions and 74 genes.
The model file names no subsystems; reactions are grouped by the subsystem or pathway that their identifiers have in BiGG, VMH, KEGG or MetaCyc, so a group may be only a fragment of its pathway.
The model names genes by KEGG entries, such as aba:Acid345_2395. These are probably homologs, not this organism's own genes.

reaction | equation | compartment | EC | gene rule | PMID
rxn35429_c: Adenylate Cyclase, Nucleus | ATP => PPi + cAMP + H+ | cytosol | 4.6.1.1 | aba:Acid345_2395 or len:LEP3755_10520 or smur:BWP33_01035 or lfs:HFV01_24045 or bof:FQV39_14725 or acr:Acry_3056 or arp:NIES39_E02730 or metu:GNH96_15220 or oxy:HCG48_24790 or bgq:X265_12505 or ter:Tery_3412 | -
rxn35432_c: Adenosine 3',5'-Phosphate 5'-Nucleotidohydrolase, Nucleus | H2O + cAMP => AMP + H+ | cytosol | 3.1.4.17, 3.1.4.53 | ccoh:SAMEA4530647_0482 | -
rxn35443_c: Guanylate Cyclase, Nucleus | GTP => cGMP + PPi + H+ | cytosol | 4.6.1.1, 4.6.1.2 | aba:Acid345_2395 or len:LEP3755_10520 or smur:BWP33_01035 or lfs:HFV01_24045 or bof:FQV39_14725 or acr:Acry_3056 or arp:NIES39_E02730 or metu:GNH96_15220 or oxy:HCG48_24790 or bgq:X265_12505 or ter:Tery_3412 | -
rxn31973_c: 5'-Nucleotidase | H2O + AMP => Adenosine + Phosphate | cytosol | 3.1.3.5 | smur:BWP33_07995 or cpro:CPRO_08000 or bpus:UP12_04735 or mdv:C5Q96_06450 or bana:BARAN1_0251 | -
rxn30188_c: Purine Nucleoside Phosphorylase | Phosphate + Adenosine <=> Adenine + Ribose 1-phosphate | cytosol | 2.4.2.1 | smur:BWP33_02300 | -
rxn38024_c: ADENPRIBOSYLTRAN-RXN | PRPP + Adenine => PPi + AMP + H+ | cytosol | 2.4.2.7, 2.4.2.8 | syf:Synpcc7942_2454 or gfe:Gferi_04250 or smur:BWP33_09680 or smur:BWP33_05710 | -
rxn15018_c: Amp Phosphoribohydrolase | H2O + AMP <=> alpha-D-Ribose 5-phosphate + Adenine | cytosol | 3.2.2.4 | gag:Glaag_1138 | -
rxn01859_c: Deoxyadenosine:orthophosphate ribosyltransferase | Adenine + deoxyribose-1-phosphate => Phosphate + Deoxyadenosine | cytosol | 2.4.2.1 | smur:BWP33_02300 | -
rxn01358_c: Inosine:Phosphate Alpha-D-Ribosyltransferase | HYXN + Ribose 1-phosphate => Phosphate + Inosine | cytosol | 2.4.2.1, 2.4.2.15 | smur:BWP33_02300 | -
rxn30907_c: 5'-AMP nucleotidase | IMP + H2O <=> Inosine + Phosphate | cytosol | 3.1.3.5, 3.1.3.99 | smur:BWP33_07995 or cpro:CPRO_08000 or bpus:UP12_04735 or mdv:C5Q96_06450 or bana:BARAN1_0251 | -
rxn33382_c: Xanthosine:Orthophosphate Ribosyltransferase | XAN + Ribose 1-phosphate => Phosphate + Xanthosine | cytosol | 2.4.2.-, 2.4.2.1 | smur:BWP33_02300 | -
rxn30189_c: Purine Nucleoside Phosphorylase | Guanine + Ribose 1-phosphate => Phosphate + Guanosine | cytosol | 2.4.2.1, 2.4.2.15 | smur:BWP33_02300 | -
rxn30908_c: 5'-AMP nucleotidase | GMP + H2O <=> Guanosine + Phosphate | cytosol | 3.1.3.5 | smur:BWP33_07995 or cpro:CPRO_08000 or bpus:UP12_04735 or mdv:C5Q96_06450 or bana:BARAN1_0251 | -
rxn33474_c: 2'-Deoxyadenosine 5'-monophosphate phosphohydrolase | dAMP + H2O => Deoxyadenosine + Phosphate | cytosol | 3.1.3.5 | smur:BWP33_07995 or cpro:CPRO_08000 or bpus:UP12_04735 or mdv:C5Q96_06450 or bana:BARAN1_0251 | -
rxn33573_c: ATP:IDP phosphotransferase | IDP + ATP <=> ITP + ADP | cytosol | 2.7.4.6 | smur:BWP33_08035 | -
rxn32148_c: Inosine 5'-triphosphate pyrophosphohydrolase | H2O + ITP => PPi + 2 H+ + IMP | cytosol | 3.6.1.-, 3.6.1.19, 3.6.1.8 | gct:GC56T3_0826 or smur:BWP33_07895 | -
rxn27944_c: IMP dehydrogenase | H2O + NAD + IMP <=> NADH + H+ + XMP | cytosol | 1.1.1.205 | smur:BWP33_11780 | -
rxn33762_c: Xanthosine 5'-Phosphate Phosphohydrolase | XMP + H2O => Xanthosine + Phosphate | cytosol | 3.1.3.5 | smur:BWP33_07995 or cpro:CPRO_08000 or bpus:UP12_04735 or mdv:C5Q96_06450 or bana:BARAN1_0251 | -
rxn27919_c: Gmp Synthetase | ATP + NH3 + XMP => PPi + AMP + 3 H+ + GMP | cytosol | 6.3.4.1, 6.3.5.2 | lsz:JCM16776_0247 or smur:BWP33_01475 | -
rxn32176_c: Guanylate Kinase | ATP + H+ + GMP <=> ADP + GDP | cytosol | 2.7.4.8 | smur:BWP33_04910 | -
rxn38134_c: GMP synthase | H2O + ATP + L-Glutamine + XMP => PPi + AMP + L-Glutamate + 3 H+ + GMP | cytosol | 6.3.5.2 | lsz:JCM16776_0247 or smur:BWP33_01475 | -
rxn27686_c: ADENYLOSUCCINATE-SYNTHASE-RXN | GTP + L-Aspartate + IMP => Adenylosuccinate + Phosphate + GDP + 2 H+ | cytosol | 6.3.4.4 | smur:BWP33_01085 | -
rxn27708_c: 6-N-(1,2-dicarboxyethyl)AMP AMP-lyase | Adenylosuccinate <=> AMP + Fumarate | cytosol | 4.3.2.2 | smur:BWP33_07940 or bhm:D558_2621 | -
rxn35698_c: 6-N-(1,2-Dicarboxyethyl)Amp Amp-Lyase | SAICAR <=> Fumarate + AICAR | cytosol | 4.3.2.2 | smur:BWP33_07940 or bhm:D558_2621 | -
rxn27692_c: 10-Formyltetrahydrofolate:5'-phosphoribosyl-5-amino-4- | 10-Formyltetrahydrofolate + AICAR <=> FAICAR + Tetrahydrofolate | cytosol | 2.1.2.3 | smur:BWP33_06020 | -
rxn32750_c: Phosphoribosylglycinamide Formyltransferase | 10-Formyltetrahydrofolate + GAR <=> H+ + Tetrahydrofolate + N-Formyl-GAR | cytosol | 2.1.2.2 | smur:BWP33_06925 | -
rxn32174_c: Phosphoribosylformylglycinamidine Synthase | H2O + ATP + L-Glutamine + N-Formyl-GAR => ADP + Phosphate + L-Glutamate + H+ + 5'-Phosphoribosylformylglycinamidine | cytosol | 6.3.5.3 | smur:BWP33_10210 | -
rxn32851_c: Phosphoribosylformylglycinamidine Cyclo-Ligase | 5'-Phosphoribosylformylglycinamidine + ATP <=> AIR + ADP + Phosphate + H+ | cytosol | 6.3.3.1 | smur:BWP33_10180 | -
rxn05114_c: 5-Amino-1-(5-Phospho-D-Ribosyl)Imidazole:Carbon-Dioxide Ligase (Adp-Forming) | ATP + H2CO3 + AIR => 5-phosphoribosyl-5-carboxyaminoimidazole + ADP + Phosphate + 2 H+ | cytosol | 6.3.4.18 | smur:BWP33_09645 | -
rxn30710_c: IMP 1,2-hydrolase (decyclizing) | FAICAR => H2O + IMP | cytosol | 2.1.2.3, 3.5.4.10 | smur:BWP33_06020 | -
rxn14393_c: ATP:ADP phosphatransferase | => | several | - | smur:BWP33_08035 | - Closed in the default model.
rxn33024_c: Gdp Phosphotransferase | ATP + GDP <=> ADP + GTP | cytosol | 2.7.4.6 | smur:BWP33_08035 | -
rxn02517_c: Atp:Didp Phosphotransferase | dIDP + ATP <=> dITP + ADP | cytosol | 2.7.4.6 | smur:BWP33_08035 | -
rxn02518_c: 2'-Deoxyinosine-5'-triphosphate pyrophosphohydrolase | H2O + dITP => dIMP + PPi + 2 H+ | cytosol | 3.6.1.-, 3.6.1.19 | gct:GC56T3_0826 or smur:BWP33_07895 | -
rxn33193_c: Gtp Diphosphokinase | ATP + GTP <=> Guanosine 5'-triphosphate,3'-diphosphate + AMP + 2 H+ | cytosol | 2.7.6.5 | smur:BWP33_03320 or smur:BWP33_04805 or kki:KKKWG1_1177 | -
rxn33412_c: Guanosine-5'-Triphosphate,3'-Diphosphate Pyrophosphatase | H2O + Guanosine 5'-triphosphate,3'-diphosphate => Guanosine 3',5'-bis(diphosphate) + Phosphate + H+ | cytosol | 3.6.1.11, 3.6.1.40 | tid:Thein_0147 or tav:G4V39_10830 or smur:BWP33_02025 | -
rxn33062_c: Guanosine-3',5'-bis(diphosphate) 3'-pyrophosphohydrolase | H2O + Guanosine 3',5'-bis(diphosphate) => PPi + GDP | cytosol | 3.1.7.2 | smur:BWP33_04805 or kki:KKKWG1_1177 | -
rxn32386_c: Diphosphate 5-Phospho-Alpha-D-Ribosyltransferase | Guanine + PRPP => PPi + H+ + GMP | cytosol | 2.4.2.22, 2.4.2.7, 2.4.2.8 | syf:Synpcc7942_2454 or gfe:Gferi_04250 or smur:BWP33_09680 or smur:BWP33_05710 | -
rxn03039_c: 1-(5'-Phosphoribosyl)-5-Amino-4-Imidazolecarboxamide:Pyrophosphate Phosphoribosyltransferase | 5-Amino-4-imidazolecarboxyamide + PRPP => AICAR + PPi + H+ | cytosol | 2.4.2.7 | syf:Synpcc7942_2454 or smur:BWP33_05710 | -
rxn30429_c: 2'-Deoxyguanosine 5'-diphosphate:oxidized-thioredoxin | GDP + trdrd <=> H2O + dGDP + trdox | cytosol | 1.17.4.1 | smur:BWP33_05980 or smur:BWP33_01770 | -
rxn33383_c: Dgdp Phosphotransferase | dGDP + ATP <=> dGTP + ADP | cytosol | 2.7.4.6 | smur:BWP33_08035 | -
rxn32974_c: 2'-Deoxyguanosine 5'-triphosphate diphosphohydrolase | H2O + dGTP => PPi + 2 H+ + dGMP | cytosol | 3.6.1.-, 3.6.1.19 | gct:GC56T3_0826 or smur:BWP33_07895 | -
rxn32378_c: 2'-Deoxyguanosine 5'-monophosphate phosphohydrolase | dGMP + H2O => Deoxyguanosine + Phosphate | cytosol | 3.1.3.5 | smur:BWP33_07995 or cpro:CPRO_08000 or bpus:UP12_04735 or mdv:C5Q96_06450 or bana:BARAN1_0251 | -
rxn32939_c: Dgmp Phosphotransferase | ATP + H+ + dGMP <=> ADP + dGDP | cytosol | 2.7.4.12, 2.7.4.8 | smur:BWP33_04910 | -
rxn35430_c: dATP:pyruvate O2-phosphotransferase | Phosphoenolpyruvate + H+ + dGDP <=> Pyruvate + dGTP | cytosol | 2.7.1.40 | smur:BWP33_09275 | -
rxn35442_c: GTP:pyruvate 2-O-phosphotransferase | GDP + Phosphoenolpyruvate + H+ <=> Pyruvate + GTP | cytosol | 2.7.1.40 | smur:BWP33_09275 | -
rxn35439_c: dATP:pyruvate 2-O-phosphotransferase | Phosphoenolpyruvate + H+ + dADP <=> Pyruvate + dATP | cytosol | 2.7.1.40 | smur:BWP33_09275 | -
rxn31847_c: Dadp Phosphotransferase | dADP + ATP <=> dATP + ADP | cytosol | 2.7.4.6 | smur:BWP33_08035 | -
rxn30428_c: 2'-Deoxyadenosine 5'-diphosphate:oxidized-thioredoxin | ADP + trdrd <=> H2O + dADP + trdox | cytosol | 1.17.4.1 | smur:BWP33_05980 or smur:BWP33_01770 | -
rxn32473_c: Atp:Damp Phosphotransferase | ATP + H+ + dAMP <=> ADP + dADP | cytosol | 2.7.4.11, 2.7.4.3 | smur:BWP33_08115 | -
rxn38233_c: 3.6.4.9-RXN | H2O + ATP => ADP + Phosphate + H+ | cytosol | 3.6.1.15, 3.6.1.3, 3.6.1.5 | rub:GBA63_18945 or smur:BWP33_11765 or smur:BWP33_04675 or pfu:PF0740 or gps:C427_1952 | -
rxn33490_c: Sulfate Adenylyltransferase | APS + PPi => Sulfate + ATP | cytosol | 2.7.7.4 | pgz:C2E15_16770 or taz:TREAZ_1731 or brk:CWS35_01960 or rpt:Rpal_0824 or pmob:HG718_01310 or sno:Snov_3279 | -
rxn19339_c: 2',3'-Cyclic GMP 3'-nucleotidohydrolase | 2',3'-Cyclic GMP + H2O <=> Gp + H+ | cytosol | 3.1.4.16 | smur:BWP33_01545 | -
rxn17765_c: 3'-nucleotidase (GMP) | H2O + Gp => Phosphate + Guanosine | cytosol | 3.1.3.6 | smur:BWP33_01545 | -
rxn19338_c: 2',3'-Cyclic AMP 3'-nucleotidohydrolase | 2',3'-Cyclic AMP + H2O <=> 3'-AMP + H+ | cytosol | 3.1.4.16 | smur:BWP33_01545 | -
rxn17763_c: 3'-Adenosine monophosphate phosphohydrolase | H2O + 3'-AMP => Phosphate + Adenosine | cytosol | 3.1.3.6 | smur:BWP33_01545 | -
rxn27688_c: Adenylylsulfate Kinase | ATP + APS <=> 3-phosphoadenylylsulfate + ADP + H+ | cytosol | 2.7.1.25 | taz:TREAZ_1731 or brk:CWS35_01960 or rpt:Rpal_0824 or pmob:HG718_01310 or sno:Snov_3279 | -
rxn37546_c: Phosphoribosylaminoimidazole-Succinocarboxamide Synthetase | 5'-Phosphoribosyl-4-carboxy-5-aminoimidazole + ATP + L-Aspartate => SAICAR + ADP + Phosphate + 2 H+ | cytosol | 6.3.2.6 | smur:BWP33_07990 | -
rxn01962_c: XTP pyrophosphohydrolase | XTP + H2O => PPi + 2 H+ + XMP | cytosol | 3.6.1.-, 3.6.1.19, 3.6.1.66 | gct:GC56T3_0826 or smur:BWP33_07895 | -
rxn33568_c: GTP diphosphohydrolase (diphosphate-forming) | H2O + GTP => PPi + 2 H+ + GMP | cytosol | 3.6.1.19, 3.6.1.8 | gct:GC56T3_0826 or smur:BWP33_07895 | -
rxn32969_c: Hypoxanthine Phosphoribosyltransferase | HYXN + PRPP => PPi + H+ + IMP | cytosol | 2.4.2.8 | gfe:Gferi_04250 or smur:BWP33_09680 | -
rxn33365_c: Xmp:Pyrophosphate Phosphoribosyltransferase | XAN + PRPP => PPi + H+ + XMP | cytosol | 2.4.2.22, 2.4.2.8 | gfe:Gferi_04250 or smur:BWP33_09680 | -
rxn05115_c: 5-carboxyamino-1-(5-phospho-D-ribosyl)imidazole carboxymutase | 5'-Phosphoribosyl-4-carboxy-5-aminoimidazole => 5-phosphoribosyl-5-carboxyaminoimidazole + H+ | cytosol | 5.4.99.18 | smur:BWP33_09110 | -
rxn01446_c: Deoxyguanosine:orthophosphate ribosyltransferase | deoxyribose-1-phosphate + Guanine => Phosphate + Deoxyguanosine | cytosol | 2.4.2.1, 2.4.2.4 | smur:BWP33_02300 | -
rxn01985_c: Deoxyinosine:orthophosphate ribosyltransferase | HYXN + deoxyribose-1-phosphate => Deoxyinosine + Phosphate | cytosol | 2.4.2.1, 2.4.2.4 | smur:BWP33_02300 | -
rxn28560_c: Adp-Ribose Pyrophosphatase | ADPribose + H2O => AMP + 2 H+ + ribose-5-phosphate | cytosol | 3.6.1.-, 3.6.1.13, 3.6.1.21 | smur:BWP33_00865 or smur:BWP33_11860 or dly:Dehly_0365 | -
rxn35431_c: APS:ATP adenylyltransferase | ATP + APS => Sulfate + H+ + AppppA | cytosol | 2.7.7.53 | pyn:PNA2_1521 or suli:C1J05_04215 or pfi:PFC_04760 | -
rxn35438_c: Bis(5'-Nucleosyl)-Tetraphosphatase (Symmetrical) | AppppA + H2O <=> 2 ADP | cytosol | 3.6.1.41 | smur:BWP33_00445 or bsed:DN745_18465 | -
rxn35428_c: ADP:ATP adenylyltransferase | ATP + ADP => Phosphate + H+ + AppppA | cytosol | 2.7.7.53 | pyn:PNA2_1521 or suli:C1J05_04215 or pfi:PFC_04760 | -
rxn28100_c: Glutamine Ribosylpyrophosphate 5-Phosphate Amidotransferase | H2O + L-Glutamine + PRPP => PPi + L-Glutamate + H+ + 5-Phosphoribosylamine | cytosol | 2.4.2.14 | smur:BWP33_06710 or mwo:MWSIV6_1018 | -
rxn27916_c: Phosphoribosylglycinamide Synthetase | 5-Phosphoribosylamine + ATP + Glycine => GAR + ADP + Phosphate + H+ | cytosol | 6.3.4.13 | smur:BWP33_11145 | -
rxn27685_c: Adenylokinase | ATP + AMP + H+ <=> 2 ADP | cytosol | 2.7.4.3 | smur:BWP33_08115 | -
rxn16356_c: Urate,Nadh:Oxygen Oxidoreductase (5-Hydroxyisourate Forming) | Urate + NADH + O2 + H+ => 5-Hydroxyisourate + H2O + NAD | cytosol | 1.14.13.113 | kgy:EHF36_08190 | -